# Cardiolipin Biosynthesis CL(8:0/11:0/i-13:0/i-24:0) (SMP0304732)

Organism: Mus musculus
Category: Metabolite Pathway / Metabolic

## Summary
Cardiolipin (CL) is an important component of the inner mitochondrial membrane where it constitutes about 20% of the total lipid composition. It is essential for the optimal function of numerous enzymes that are involved in mitochondrial energy metabolism (Wikipedia). Cardiolipin biosynthesis occurs mainly in the mitochondria, but there also exists an alternative synthesis route for CDP-diacylglycerol that takes place in the endoplasmic reticulum. This second route may supplement this pathway. All membrane-localized enzymes are coloured dark green in the image. First, dihydroxyacetone phosphate (or glycerone phosphate) from glycolysis is used by the cytosolic enzyme glycerol-3-phosphate dehydrogenase [NAD(+)] to synthesize sn-glycerol 3-phosphate. Second, the mitochondrial outer membrane enzyme glycerol-3-phosphate acyltransferase esterifies an acyl-group to the sn-1 position of sn-glycerol 3-phosphate to form 1-acyl-sn-glycerol 3-phosphate (lysophosphatidic acid or LPA). Third, the enzyme 1-acyl-sn-glycerol-3-phosphate acyltransferase converts LPA into phosphatidic acid (PA or 1,2-diacyl-sn-glycerol 3-phosphate) by esterifying an acyl-group to the sn-2 position of the glycerol backbone. PA is then transferred to the inner mitochondrial membrane to continue cardiolipin synthesis. Fourth, magnesium-dependent phosphatidate cytidylyltransferase catalyzes the conversion of PA into CDP-diacylglycerol. Fifth, CDP-diacylglycerol--glycerol-3-phosphate 3-phosphatidyltransferase synthesizes phosphatidylglycerophosphate (PGP). Sixth, phosphatidylglycerophosphatase and protein-tyrosine phosphatase dephosphorylates PGP to form phosphatidylglycerol (PG). Last, cardiolipin synthase catalyzes the synthesis of cardiolipin by transferring a phosphatidyl group from a second CDP-diacylglycerol to PG. It requires a divalent metal cation cofactor.

## References
PMID 3027100, PMID 3755721, PMID 3015943, PMID 1721057, PMID 16682971, PMID 16141072